One subsystem of Model Exported from COBRA Toolbox (ssbio/Staph), a genome-scale metabolic model of Staphylococcus aureus subsp. aureus USA300: 8 reactions and 27 genes.
The model file names no subsystems; reactions are grouped by the subsystem or pathway that their identifiers have in BiGG, VMH, KEGG or MetaCyc, so a group may be only a fragment of its pathway.

1. L-alanine reversible transport via proton symport
   L Alanine (ala__L_e[c]) + H+ (h_e[c]) => L Alanine (ala__L_c[c]) + H+ (h_c[c])  (c or e or p or w)
   Genes: SAUSA300_1252 or SAUSA300_0712 or SAUSA300_1642 or SAUSA300_0914

2. L-glutamate transport in via proton symport
   L Glutamate (glu__L_e[c]) + H+ (h_e[c]) => L Glutamate (glu__L_c[c]) + H+ (h_c[c])  (c or e or p or w)
   Genes: SAUSA300_2329 or SAUSA300_0712

3. glycine transport in via proton symport
   Glycine (gly_e[c]) + H+ (h_e[c]) => Glycine (gly_c[c]) + H+ (h_c[c])  (c or e or p or w)
   Genes: SAUSA300_1642 or SA451515_2543 or SAUSA300_0914

4. guanine transport in via proton symport
   Guanine (gua_e[c]) + H+ (h_e[c]) => Guanine (gua_c[c]) + H+ (h_c[c])  (c or e or p or w)

5. potassium reversible transport  via proton symport
   H+ (h_e[c]) + potassium (k_e[c]) => H+ (h_c[c]) + potassium (k_c[c])  (c or e or p or w)
   Genes: SAUSA300_0988 and (SAUSA300_1979 or SAUSA300_0924)

6. Nicotinic acid uptake
   Nicotinate (nac_e[c]) => Nicotinate (nac_c[c])  (c or e or p or w)
   Genes: niaX

7. sodium transport out via proton antiport
   H+ (h_e[c]) + Sodium (na1_c[c]) => H+ (h_c[c]) + Sodium (na1_e[c])  (c or e or p or w)
   Genes: SAUSA300_0611 or SAUSA300_0854 or SAUSA300_2384 or SAUSA300_0617 or SAUSA300_0855 or SAUSA300_0610 or SAUSA300_0613 or SAUSA300_0852 or SAUSA300_0614 or SAUSA300_0851 or SAUSA300_0616 or SAUSA300_0849 or SAUSA300_0612 or SAUSA300_0853 or SAUSA300_0615 or SAUSA300_0850 or SAUSA300_2250 or SAUSA300_2384 or SAUSA300_0617

8. O2 transport via diffusion
   O2 (o2_e[c]) => O2 (o2_c[c])  (c or e or p or w)

Genes: SAUSA300_1252, SAUSA300_0712, SAUSA300_1642, SAUSA300_0914, SAUSA300_2329, SA451515_2543, SAUSA300_0988, SAUSA300_1979, SAUSA300_0924, niaX, SAUSA300_0611, SAUSA300_0854, SAUSA300_2384, SAUSA300_0617, SAUSA300_0855, SAUSA300_0610, SAUSA300_0613, SAUSA300_0852, SAUSA300_0614, SAUSA300_0851, SAUSA300_0616, SAUSA300_0849, SAUSA300_0612, SAUSA300_0853, SAUSA300_0615, SAUSA300_0850, SAUSA300_2250

Subsystem: Transport, extracellular